glycine biosynthesis II in an organism or community that the file does not name
Subsystem of Model Exported from COBRA Toolbox (duartetorreserick/Genome-scale_metabolic_reconstruction), a genome-scale metabolic model of an organism or community that the file does not name. It holds 3 reactions and 10 genes.
The model file names no subsystems; reactions are grouped by the subsystem or pathway that their identifiers have in BiGG, VMH, KEGG or MetaCyc, so a group may be only a fragment of its pathway.

reaction | equation | compartment | EC | gene rule | PMID
P-protein | H+ + glycine + a [glycine-cleavage complex H protein] N6-[(R)-lipoyl]-L-lysine <-> CO2 + a [glycine-cleavage complex H protein] N6-aminomethyldihydrolipoyl-L-lysine | cytosol | 1.4.4.2 | G_PHVUL.009G077400 or G_PHVUL.001G035500 or G_PHVUL.003G122000 or G_PHVUL.007G233300 | -
S-aminomethyldihydrolipoylprotein:(6S)-tetrahydrofolate aminomethyltransferase (ammonia-forming) | a tetrahydrofolate + a [glycine-cleavage complex H protein] N6-aminomethyldihydrolipoyl-L-lysine <-> ammonium + a 5,10-methylenetetrahydrofolate + a [glycine-cleavage complex H protein] N6-dihydrolipoyl-L-lysine | cytosol | 2.1.2.10 | G_PHVUL.003G080400 or G_PHVUL.006G148700 or G_PHVUL.002G249600 or G_PHVUL.003G122000 or G_PHVUL.007G233300 | -
RXN-8629 | NAD+ + a [glycine-cleavage complex H protein] N6-dihydrolipoyl-L-lysine <-> H+ + NADH + a [glycine-cleavage complex H protein] N6-[(R)-lipoyl]-L-lysine | cytosol | 1.8.1.4 | G_PHVUL.003G122000 or G_PHVUL.007G233300 or G_PHVUL.009G254900 or G_PHVUL.003G112300 or G_PHVUL.003G118800 | -